One subsystem of AGORA2 Acinetobacter baumannii AC12, a genome-scale metabolic model of Acinetobacter baumannii AC12, version 2.01: 307 reactions (part 2 of 2).

- ATP [cytosol] + Glycylproline [periplasm] + Water [cytosol] → ADP [cytosol] + Glycylproline [cytosol] + proton [cytosol] + hydrogenphosphate [cytosol]. Glycyl-L-proline transport via ABC system, periplasmatic, no gene assigned.
- Glycyl-L-tyrosine [extracellular space] ⇌ Glycyl-L-tyrosine [periplasm]. Glycyl-L-tyrosine diffusion extracellular to periplasm, no gene assigned.
- ATP [cytosol] + Glycyl-L-tyrosine [periplasm] + Water [cytosol] → ADP [cytosol] + Glycyl-L-tyrosine [cytosol] + proton [cytosol] + hydrogenphosphate [cytosol]. Glycyl-L-tyrosine transport via ABC system, periplasmatic, no gene assigned.
- Glycine [extracellular space] ⇌ Glycine [periplasm]. Glycine diffusion extracellular to periplasm, no gene assigned.
- Glycine [periplasm] + proton [periplasm] ⇌ Glycine [cytosol] + proton [cytosol]. Glycine Reversible Transport via Proton Symport, periplasmatic, no gene assigned.
- Water [extracellular space] ⇌ Water [periplasm]. Water diffusion extracellular to periplasm, no gene assigned.
- Water [periplasm] ⇌ Water [cytosol]. H2O Transport via Diffusion, periplasmatic, no gene assigned.
- Malonate [extracellular space] ⇌ Malonate [periplasm]. Malonate diffusion extracellular to periplasm, no gene assigned.
- Malonate [periplasm] + Sodium [periplasm] ⇌ Malonate [cytosol] + Sodium [cytosol]. Transport of malonate [extraorganism-cytosol](secondary symport), periplasmatic, no gene assigned.
- Hexadecanoate (n-C16:0) [extracellular space] ⇌ Hexadecanoate (n-C16:0) [periplasm]. Hexadecanoate (n-C16:0) diffusion extracellular to periplasm, no gene assigned.
- proton [periplasm] + Hexadecanoate (n-C16:0) [periplasm] → proton [cytosol] + Hexadecanoate (n-C16:0) [cytosol]. Hexadecanoate transport via proton symport, periplasmatic, no gene assigned.
- hexanesulfonate [extracellular space] ⇌ hexanesulfonate [periplasm]. hexanesulfonate diffusion extracellular to periplasm, no gene assigned.
- ATP [cytosol] + Water [cytosol] + hexanesulfonate [periplasm] → ADP [cytosol] + proton [cytosol] + hexanesulfonate [cytosol] + hydrogenphosphate [cytosol]. hexanesulfonate transport via ABC system, periplasmatic, no gene assigned.
- ATP [cytosol] + Water [cytosol] + Hg2+ [cytosol] → ADP [cytosol] + proton [cytosol] + Hg2+ [periplasm] + hydrogenphosphate [cytosol]. Mercury (Hg+2) ABC transporter, periplasmatic, no gene assigned.
- Hg2+ [extracellular space] ⇌ Hg2+ [periplasm]. Hg2+ diffusion extracellular to periplasm, no gene assigned.
- L-histidine [extracellular space] ⇌ L-histidine [periplasm]. L-histidine diffusion extracellular to periplasm, no gene assigned.
- L-histidine [cytosol] ⇌ L-histidine [periplasm]. Transport of L-Histidine by Y+ Transporter, periplasmatic, no gene assigned.
- ATP [cytosol] + Water [cytosol] + L-histidine [periplasm] → ADP [cytosol] + proton [cytosol] + L-histidine [cytosol] + hydrogenphosphate [cytosol]. L-histidine transport via ABC system, periplasmatic (EC 3.6.3.21), no gene assigned.
- proton [periplasm] + L-histidine [periplasm] → proton [cytosol] + L-histidine [cytosol]. L histidine transport in via proton symport, periplasmatic, no gene assigned.
- Hypoxanthine [extracellular space] ⇌ Hypoxanthine [periplasm]. Hypoxanthine diffusion extracellular to periplasm, no gene assigned.
- Hypoxanthine [periplasm] ⇌ Hypoxanthine [cytosol]. Hypoxanthine Transport, periplasmatic, no gene assigned.
- proton [extracellular space] ⇌ proton [periplasm]. proton diffusion extracellular to periplasm, no gene assigned.
- L-isoleucine [extracellular space] ⇌ L-isoleucine [periplasm]. L-isoleucine diffusion extracellular to periplasm, no gene assigned.
- proton [periplasm] + L-isoleucine [periplasm] ⇌ proton [cytosol] + L-isoleucine [cytosol]. L-isoleucine reversible transport via proton symport, periplasmatic, no gene assigned.
- Isethionic acid [extracellular space] ⇌ Isethionic acid [periplasm]. Isethionic acid diffusion extracellular to periplasm, no gene assigned.
- ATP [cytosol] + Water [cytosol] + Isethionic acid [periplasm] → ADP [cytosol] + proton [cytosol] + Isethionic acid [cytosol] + hydrogenphosphate [cytosol]. isethionate transport via ABC system, periplasmatic, no gene assigned.
- D-lactate [extracellular space] ⇌ D-lactate [periplasm]. D-lactate diffusion extracellular to periplasm, no gene assigned.
- proton [periplasm] + D-lactate [periplasm] ⇌ proton [cytosol] + D-lactate [cytosol]. D-Lactate Transport via Proton Symport, periplasmatic, no gene assigned.
- L-lactate [extracellular space] ⇌ L-lactate [periplasm]. L-lactate diffusion extracellular to periplasm, no gene assigned.
- proton [periplasm] + L-lactate [periplasm] ⇌ proton [cytosol] + L-lactate [cytosol]. L-Lactate Reversible Transport via Proton Symport, periplasmatic, no gene assigned.
- L-cysteate(1-) [extracellular space] ⇌ L-cysteate(1-) [periplasm]. L-cysteate(1-) diffusion extracellular to periplasm, no gene assigned.
- L-cysteate(1-) [periplasm] + ATP [cytosol] + Water [cytosol] → L-cysteate(1-) [cytosol] + ADP [cytosol] + proton [cytosol] + hydrogenphosphate [cytosol]. L-cysteate transport via ABC system, periplasmatic, no gene assigned.
- L-leucine [extracellular space] ⇌ L-leucine [periplasm]. L-leucine diffusion extracellular to periplasm, no gene assigned.
- proton [periplasm] + L-leucine [periplasm] ⇌ proton [cytosol] + L-leucine [cytosol]. L-leucine reversible transport via proton symport, periplasmatic, no gene assigned.
- L-lysine [extracellular space] ⇌ L-lysine [periplasm]. L-lysine diffusion extracellular to periplasm, no gene assigned.
- proton [periplasm] + L-lysine [cytosol] → proton [cytosol] + L-lysine [periplasm]. L-lysine transport out via proton antiport (cytoplasm to extracellular), periplasmatic, no gene assigned.
- Maltose [extracellular space] ⇌ Maltose [periplasm]. Maltose diffusion extracellular to periplasm, no gene assigned.
- Maltose [periplasm] + Phosphoenolpyruvate [cytosol] → Maltose 6-phosphate [cytosol] + Pyruvate [cytosol]. maltose transport via PEP:Pyr PTS, periplasmatic, no gene assigned.
- L-malate [extracellular space] ⇌ L-malate [periplasm]. (S)-malate(2-) diffusion extracellular to periplasm, no gene assigned.
- 2 proton [periplasm] + L-malate [periplasm] → 2 proton [cytosol] + L-malate [cytosol]. Malate transport via proton symport (2 H), periplasmatic, no gene assigned.
- proton [periplasm] + L-malate [periplasm] ⇌ proton [cytosol] + L-malate [cytosol]. L-malate reversible transport via proton symport, periplasmatic, no gene assigned.
- D-Mannose [extracellular space] ⇌ D-Mannose [periplasm]. D-Mannose diffusion extracellular to periplasm, no gene assigned.
- D-Mannose [periplasm] + Phosphoenolpyruvate [cytosol] → D-Mannose 6-phosphate [cytosol] + Pyruvate [cytosol]. D-mannose transport via PEP:Pyr PTS, periplasmatic, no gene assigned.
- methanol [extracellular space] ⇌ methanol [periplasm]. methanol diffusion extracellular to periplasm, no gene assigned.
- methanol [periplasm] ⇌ methanol [cytosol]. Methanol Diffusion, periplasmatic, no gene assigned.
- L-methionyl-L-alanine [extracellular space] ⇌ L-methionyl-L-alanine [periplasm]. L-methionyl-L-alanine diffusion extracellular to periplasm, no gene assigned.
- ATP [cytosol] + Water [cytosol] + L-methionyl-L-alanine [periplasm] → ADP [cytosol] + proton [cytosol] + L-methionyl-L-alanine [cytosol] + hydrogenphosphate [cytosol]. L-methionyl-L-alanine transport via ABC system, periplasmatic, no gene assigned.
- L-methionine-R-sulfoxide [extracellular space] ⇌ L-methionine-R-sulfoxide [periplasm]. L-methionine-R-sulfoxide diffusion extracellular to periplasm, no gene assigned.
- ATP [cytosol] + Water [cytosol] + L-methionine-R-sulfoxide [periplasm] → ADP [cytosol] + proton [cytosol] + L-methionine-R-sulfoxide [cytosol] + hydrogenphosphate [cytosol]. L-methionine R-oxide transport via ABC system, periplasmatic, no gene assigned.
- L-Methionine Sulfoxide [extracellular space] ⇌ L-Methionine Sulfoxide [periplasm]. L-Methionine Sulfoxide diffusion extracellular to periplasm, no gene assigned.
- ATP [cytosol] + Water [cytosol] + L-Methionine Sulfoxide [periplasm] → ADP [cytosol] + proton [cytosol] + L-Methionine Sulfoxide [cytosol] + hydrogenphosphate [cytosol]. L-methionine S-oxide transport via ABC system, periplasmatic, no gene assigned.
- D-Methionine [extracellular space] ⇌ D-Methionine [periplasm]. D-Methionine diffusion extracellular to periplasm, no gene assigned.
- ATP [cytosol] + Water [cytosol] + D-Methionine [periplasm] → ADP [cytosol] + proton [cytosol] + D-Methionine [cytosol] + hydrogenphosphate [cytosol]. D-methionine transport via ABC system, periplasmatic, no gene assigned.
- L-methionine [extracellular space] ⇌ L-methionine [periplasm]. L-methionine diffusion extracellular to periplasm, no gene assigned.
- ATP [cytosol] + Water [cytosol] + L-methionine [periplasm] → ADP [cytosol] + proton [cytosol] + L-methionine [cytosol] + hydrogenphosphate [cytosol]. L-methionine transport via ABC system, periplasmatic, no gene assigned.
- magnesium [extracellular space] ⇌ magnesium [periplasm]. magnesium diffusion extracellular to periplasm, no gene assigned.
- ATP [cytosol] + Water [cytosol] + magnesium [periplasm] → ADP [cytosol] + proton [cytosol] + magnesium [cytosol] + hydrogenphosphate [cytosol]. magnesium transport via ABC system, periplasmatic, no gene assigned.
- magnesium [cytosol] ⇌ magnesium [periplasm]. magnesium transport in/out via permease (no H+), periplasmatic, no gene assigned.
- Menaquinone 8 [cytosol] ⇌ Menaquinone 8 [periplasm]. Menaquinone Secretion/ Uptake (Menaquinone 8), periplasmatic, no gene assigned.
- Menaquinone 8 [extracellular space] ⇌ Menaquinone 8 [periplasm]. Menaquinone 8 diffusion extracellular to periplasm, no gene assigned.
- Mn2+ [extracellular space] ⇌ Mn2+ [periplasm]. Mn2+ diffusion extracellular to periplasm, no gene assigned.
- proton [periplasm] + Mn2+ [periplasm] → proton [cytosol] + Mn2+ [cytosol]. manganese transport in via proton symport, periplasmatic, no gene assigned.
- D-Mannitol [extracellular space] ⇌ D-Mannitol [periplasm]. D-Mannitol diffusion extracellular to periplasm, no gene assigned.
- D-Mannitol [periplasm] + Phosphoenolpyruvate [cytosol] → D-Mannitol 1-phosphate [cytosol] + Pyruvate [cytosol]. mannitol transport via PEP:Pyr PTS, periplasmatic, no gene assigned.
- 3-(n-Morpholino)Propanesulfonic Acid [extracellular space] ⇌ 3-(n-Morpholino)Propanesulfonic Acid [periplasm]. 3-(n-Morpholino)Propanesulfonic Acid diffusion extracellular to periplasm, no gene assigned.
- ATP [cytosol] + Water [cytosol] + 3-(n-Morpholino)Propanesulfonic Acid [periplasm] → ADP [cytosol] + proton [cytosol] + 3-(n-Morpholino)Propanesulfonic Acid [cytosol] + hydrogenphosphate [cytosol]. MOPS transport via ABC system, periplasmatic, no gene assigned.
- methanesulfonate [extracellular space] ⇌ methanesulfonate [periplasm]. methanesulfonate diffusion extracellular to periplasm, no gene assigned.
- ATP [cytosol] + Water [cytosol] + methanesulfonate [periplasm] → ADP [cytosol] + proton [cytosol] + methanesulfonate [cytosol] + hydrogenphosphate [cytosol]. methanesulfonate transport via ABC system (periplasm), periplasmatic, no gene assigned.
- Sodium [extracellular space] ⇌ Sodium [periplasm]. Sodium diffusion extracellular to periplasm, no gene assigned.
- Nicotinate [extracellular space] ⇌ Nicotinate [periplasm]. Nicotinate diffusion extracellular to periplasm, no gene assigned.
- Nicotinate [periplasm] → Nicotinate [cytosol]. Uptake of Nicotinic Acid , periplasmatic, no gene assigned.
- Nitrosochloramphenicol [extracellular space] ⇌ Nitrosochloramphenicol [periplasm]. Nitrosochloramphenicol diffusion extracellular to periplasm, no gene assigned.
- Nitrosochloramphenicol [periplasm] ⇌ Nitrosochloramphenicol [cytosol]. Nitrosochloramphenicol transport, reversible, hypothetical reaction, periplasmatic, no gene assigned.
- Ammonium [periplasm] ⇌ Ammonium [cytosol]. Transport of Ammonium ion, periplasmatic, no gene assigned.
- Ammonium [extracellular space] ⇌ Ammonium [periplasm]. Ammonium diffusion extracellular to periplasm, no gene assigned.
- NMN [extracellular space] ⇌ NMN [periplasm]. NMN diffusion extracellular to periplasm, no gene assigned.
- NMN [periplasm] → NMN [cytosol]. NMN permease, periplasmatic, no gene assigned.
- Nitrite [extracellular space] ⇌ Nitrite [periplasm]. Nitrite diffusion extracellular to periplasm, no gene assigned.
- Nitrate [extracellular space] ⇌ Nitrate [periplasm]. Nitrate diffusion extracellular to periplasm, no gene assigned.
- ATP [cytosol] + Water [cytosol] + Nitrate [periplasm] → ADP [cytosol] + proton [cytosol] + Nitrate [cytosol] + hydrogenphosphate [cytosol]. nitrate transport via ABC system, periplasmatic (EC 3.6.3.26), no gene assigned.
- proton [periplasm] + Nitrate [periplasm] → proton [cytosol] + Nitrate [cytosol]. nitrate transport in via proton symport, periplasmatic, no gene assigned.
- Nitrazepam, Benzalin, Neozepam [extracellular space] ⇌ Nitrazepam, Benzalin, Neozepam [periplasm]. Nitrazepam, Benzalin, Neozepam diffusion extracellular to periplasm, no gene assigned.
- Nitrazepam, Benzalin, Neozepam [periplasm] ⇌ Nitrazepam, Benzalin, Neozepam [cytosol]. Nitrazepam transport, reversible, hypothetical reaction, periplasmatic, no gene assigned.
- O2 [periplasm] → O2 [cytosol]. O2 transport in via diffusion, periplasmatic, no gene assigned.
- O2 [extracellular space] ⇌ O2 [periplasm]. O2 diffusion extracellular to periplasm, no gene assigned.
- octadecanoate (n-C18:0) [extracellular space] ⇌ octadecanoate (n-C18:0) [periplasm]. octadecanoate (n-C18:0) diffusion extracellular to periplasm, no gene assigned.
- proton [periplasm] + octadecanoate (n-C18:0) [periplasm] → proton [cytosol] + octadecanoate (n-C18:0) [cytosol]. Octadecanoate transport via proton symport, periplasmatic, no gene assigned.
- oxalate(2-) [cytosol] → oxalate(2-) [periplasm]. Oxalate secretion by diffusion, periplasmatic, no gene assigned.
- oxalate(2-) [extracellular space] ⇌ oxalate(2-) [periplasm]. oxalate(2-) diffusion extracellular to periplasm, no gene assigned.
- phenylacetate [extracellular space] ⇌ phenylacetate [periplasm]. phenylacetate diffusion extracellular to periplasm, no gene assigned.
- proton [periplasm] + phenylacetate [periplasm] ⇌ proton [cytosol] + phenylacetate [cytosol]. phenylacetate transport in via proton symporter, periplasmatic, no gene assigned.
- Lead [extracellular space] ⇌ Lead [periplasm]. Lead diffusion extracellular to periplasm, no gene assigned.
- ATP [cytosol] + Water [cytosol] + Lead [cytosol] → ADP [cytosol] + proton [cytosol] + Lead [periplasm] + hydrogenphosphate [cytosol]. Lead (Pb+2) ABC transporter, periplasmatic, no gene assigned.
- Protoheme [extracellular space] ⇌ Protoheme [periplasm]. Protoheme diffusion extracellular to periplasm, no gene assigned.
- ATP [cytosol] + Water [cytosol] + Protoheme [periplasm] → ADP [cytosol] + proton [cytosol] + Protoheme [cytosol] + hydrogenphosphate [cytosol]. Heme transport via ABC system, periplasmatic, no gene assigned.
- L-phenylalanine [extracellular space] ⇌ L-phenylalanine [periplasm]. L-phenylalanine diffusion extracellular to periplasm, no gene assigned.
- proton [periplasm] + L-phenylalanine [periplasm] → proton [cytosol] + L-phenylalanine [cytosol]. L-phenylalanine transport via proton symport, periplasmatic, no gene assigned.
- L-phenylalanine [periplasm] ⇌ L-phenylalanine [cytosol]. Transport of L-Phenylalanine  via Diffusion, periplasmatic, no gene assigned.
- keto-phenylpyruvate [extracellular space] ⇌ keto-phenylpyruvate [periplasm]. keto-phenylpyruvate diffusion extracellular to periplasm, no gene assigned.
- proton [periplasm] + keto-phenylpyruvate [periplasm] ⇌ proton [cytosol] + keto-phenylpyruvate [cytosol]. Phenylpyruvate transport in via proton symport reversible, periplasmatic, no gene assigned.
- Pimelate [extracellular space] ⇌ Pimelate [periplasm]. Pimelate diffusion extracellular to periplasm, no gene assigned.
- Pimelate [periplasm] ⇌ Pimelate [cytosol]. pimelate transport via diffusion, reversible, periplasmatic, no gene assigned.
- ATP [cytosol] + Water [cytosol] + hydrogenphosphate [periplasm] → ADP [cytosol] + proton [cytosol] + 2 hydrogenphosphate [cytosol]. phosphate transport via ABC system, periplasmatic, no gene assigned.
- proton [periplasm] + hydrogenphosphate [periplasm] → proton [cytosol] + hydrogenphosphate [cytosol]. PIt6b irreversible, periplasmatic, no gene assigned.
- 3 Sodium [periplasm] + hydrogenphosphate [periplasm] → 3 Sodium [cytosol] + hydrogenphosphate [cytosol]. PIt7ir, periplasmatic, no gene assigned.
- hydrogenphosphate [extracellular space] ⇌ hydrogenphosphate [periplasm]. hydrogenphosphate diffusion extracellular to periplasm, no gene assigned.
- (R)-Pantothenate [extracellular space] ⇌ (R)-Pantothenate [periplasm]. (R)-Pantothenate diffusion extracellular to periplasm, no gene assigned.
- Sodium [periplasm] + (R)-Pantothenate [periplasm] → Sodium [cytosol] + (R)-Pantothenate [cytosol]. Pantothenate sodium symporter, periplasmatic, no gene assigned.
- proton [cytosol] + Diphosphate [cytosol] → proton [periplasm] + Diphosphate [periplasm]. Diphosphate export via proton symport, periplasmatic, no gene assigned.
- Diphosphate [extracellular space] ⇌ Diphosphate [periplasm]. Diphosphate diffusion extracellular to periplasm, no gene assigned.
- L-proline [extracellular space] ⇌ L-proline [periplasm]. L-proline diffusion extracellular to periplasm, no gene assigned.
- L-proline [periplasm] ⇌ L-proline [cytosol]. Transport of Proline via Pat4, periplasmatic, no gene assigned.
- ATP [cytosol] + Water [cytosol] + L-proline [periplasm] → ADP [cytosol] + proton [cytosol] + hydrogenphosphate [cytosol] + L-proline [cytosol]. L-proline transport via ABC system, periplasmatic, no gene assigned.
- proton [periplasm] + L-proline [periplasm] → proton [cytosol] + L-proline [cytosol]. L proline transport in via proton symport, periplasmatic, no gene assigned.
- Sodium [periplasm] + L-proline [periplasm] → Sodium [cytosol] + L-proline [cytosol]. Na+/Proline-L Symporter, periplasmatic, no gene assigned.
- Riboflavin [extracellular space] ⇌ Riboflavin [periplasm]. Riboflavin diffusion extracellular to periplasm, no gene assigned.
- proton [periplasm] + Riboflavin [periplasm] ⇌ proton [cytosol] + Riboflavin [cytosol]. riboflavin transport in via proton symport reversible, periplasmatic, no gene assigned.
- Salicin [extracellular space] ⇌ Salicin [periplasm]. Salicin diffusion extracellular to periplasm, no gene assigned.
- Phosphoenolpyruvate [cytosol] + Salicin [periplasm] → Pyruvate [cytosol] + Salicin 6-phosphate [cytosol]. salicin transport via PEP:Pyr PTS, periplasmatic, no gene assigned.
- D-glucitol [extracellular space] ⇌ D-glucitol [periplasm]. D-glucitol diffusion extracellular to periplasm, no gene assigned.
- Phosphoenolpyruvate [cytosol] + D-glucitol [periplasm] → Pyruvate [cytosol] + D-Sorbitol 6-phosphate [cytosol]. D sorbitol transport via PEPPyr PTS, periplasmatic, no gene assigned.
- D-serine [extracellular space] ⇌ D-serine [periplasm]. D-serine diffusion extracellular to periplasm, no gene assigned.
- proton [periplasm] + D-serine [periplasm] ⇌ proton [cytosol] + D-serine [cytosol]. d_Serine transport via proton symport, periplasmatic, no gene assigned.
- L-serine [extracellular space] ⇌ L-serine [periplasm]. L-serine diffusion extracellular to periplasm, no gene assigned.
- proton [periplasm] + L-serine [periplasm] ⇌ proton [cytosol] + L-serine [cytosol]. L-serine reversible transport via proton symport, periplasmatic, no gene assigned.
- sulfate [extracellular space] ⇌ sulfate [periplasm]. sulfate diffusion extracellular to periplasm, no gene assigned.
- proton [periplasm] + sulfate [periplasm] ⇌ proton [cytosol] + sulfate [cytosol]. sulfate transport in via proton symport, periplasmatic, no gene assigned.
- ATP [cytosol] + Water [cytosol] + sulfate [periplasm] → ADP [cytosol] + proton [cytosol] + hydrogenphosphate [cytosol] + sulfate [cytosol]. sulfate transport via ABC system, periplasmatic (EC 3.6.3.25), no gene assigned.
- Spermidine [extracellular space] ⇌ Spermidine [periplasm]. Spermidine diffusion extracellular to periplasm, no gene assigned.
- ATP [cytosol] + Water [cytosol] + Spermidine [periplasm] → ADP [cytosol] + proton [cytosol] + hydrogenphosphate [cytosol] + Spermidine [cytosol]. spermidine transport via ABC system, periplasmatic (EC 3.6.3.31), no gene assigned.
- Succinate [extracellular space] ⇌ Succinate [periplasm]. Succinate diffusion extracellular to periplasm, no gene assigned.
- 2 proton [periplasm] + Succinate [periplasm] → 2 proton [cytosol] + Succinate [cytosol]. succinate transport via proton symport (2 H), periplasmatic, no gene assigned.
- Succinate [cytosol] ⇌ Succinate [periplasm]. Succinate transport via diffusion, periplasmatic, no gene assigned.
- Sucrose [extracellular space] ⇌ Sucrose [periplasm]. Sucrose diffusion extracellular to periplasm, no gene assigned.
- Phosphoenolpyruvate [cytosol] + Sucrose [periplasm] → Pyruvate [cytosol] + Sucrose 6-phosphate [cytosol]. sucrose transport via PEP:Pyr PTS, periplasmatic, no gene assigned.
- sulfoacetate [extracellular space] ⇌ sulfoacetate [periplasm]. sulfoacetate diffusion extracellular to periplasm, no gene assigned.
- ATP [cytosol] + Water [cytosol] + sulfoacetate [periplasm] → ADP [cytosol] + proton [cytosol] + hydrogenphosphate [cytosol] + sulfoacetate [cytosol]. sulfoacetate transport via ABC system, periplasmatic, no gene assigned.
- Taurine [extracellular space] ⇌ Taurine [periplasm]. Taurine diffusion extracellular to periplasm, no gene assigned.
- ATP [cytosol] + Water [cytosol] + Taurine [periplasm] → ADP [cytosol] + proton [cytosol] + hydrogenphosphate [cytosol] + Taurine [cytosol]. taurine transport via ABC system, periplasmatic (EC 3.6.3.36), no gene assigned.
- Thiamin [extracellular space] ⇌ Thiamin [periplasm]. Thiamin diffusion extracellular to periplasm, no gene assigned.
- proton [cytosol] + Thiamin [periplasm] ⇌ proton [periplasm] + Thiamin [cytosol]. Thiamine Transport in via Proton Antiport, periplasmatic, no gene assigned.
- Trehalose [extracellular space] ⇌ Trehalose [periplasm]. Trehalose diffusion extracellular to periplasm, no gene assigned.
- Phosphoenolpyruvate [cytosol] + Trehalose [periplasm] → Pyruvate [cytosol] + alpha,alpha-Trehalose 6-phosphate [cytosol]. trehalose transport via PEP:Pyr PTS, periplasmatic (EC 2.7.1.69), no gene assigned.
- L-tryptophan [extracellular space] ⇌ L-tryptophan [periplasm]. L-tryptophan diffusion extracellular to periplasm, no gene assigned.
- proton [periplasm] + L-tryptophan [periplasm] ⇌ proton [cytosol] + L-tryptophan [cytosol]. L-tryptophan reversible transport via proton symport, periplasmatic, no gene assigned.
- thiosulfate(2-) [extracellular space] ⇌ thiosulfate(2-) [periplasm]. thiosulfate(2-) diffusion extracellular to periplasm, no gene assigned.
- ATP [cytosol] + Water [cytosol] + thiosulfate(2-) [periplasm] → ADP [cytosol] + proton [cytosol] + hydrogenphosphate [cytosol] + thiosulfate(2-) [cytosol]. thiosulfate transport via ABC system, periplasmatic (EC 3.6.3.25), no gene assigned.
- tetradecanoate (n-C14:0) [extracellular space] ⇌ tetradecanoate (n-C14:0) [periplasm]. tetradecanoate (n-C14:0) diffusion extracellular to periplasm, no gene assigned.
- proton [periplasm] + tetradecanoate (n-C14:0) [periplasm] → proton [cytosol] + tetradecanoate (n-C14:0) [cytosol]. Tetradecanoate transport via proton symport, periplasmatic, no gene assigned.
- L-tyrosine [extracellular space] ⇌ L-tyrosine [periplasm]. L-tyrosine diffusion extracellular to periplasm, no gene assigned.
- proton [periplasm] + L-tyrosine [periplasm] ⇌ proton [cytosol] + L-tyrosine [cytosol]. L-tyrosine reversible transport via proton symport, periplasmatic, no gene assigned.
- uracil [extracellular space] ⇌ uracil [periplasm]. uracil diffusion extracellular to periplasm, no gene assigned.
- proton [periplasm] + uracil [periplasm] → proton [cytosol] + uracil [cytosol]. uracil transport in via proton symport, periplasmatic, no gene assigned.
- L-valine [extracellular space] ⇌ L-valine [periplasm]. L-valine diffusion extracellular to periplasm, no gene assigned.
- proton [periplasm] + L-valine [periplasm] ⇌ proton [cytosol] + L-valine [cytosol]. L-valine reversible transport via proton symport, periplasmatic, no gene assigned.
- Xanthine [extracellular space] ⇌ Xanthine [periplasm]. Xanthine diffusion extracellular to periplasm, no gene assigned.
- proton [periplasm] + Xanthine [periplasm] → proton [cytosol] + Xanthine [cytosol]. xanthine transport in via proton symport, periplasmatic, no gene assigned.

Subsystem: Transport, periplasmatic